Shikimate Pathway in an organism or community that the file does not name
Subsystem of Model Exported from COBRA Toolbox (emilpaulitz/PCM), a genome-scale metabolic model of an organism or community that the file does not name. It holds 16 reactions and 8 genes.

1. 5-O-(1-Carboxyvinyl)-3-phosphoshikimate phosphate-lyase (chorismate-forming) (R01714), EC 4.2.3.5
   5-Enolpyruvyl-shikimate-3-phosphate + 12.5904 prot_G00338 -> Orthophosphate + Chorismate  (chloroplast)
   Genes: ATCol_0_1G43850
   Rhea 21020, 21021; KEGG R01714; MetaNetX MNXR96709

2. Phosphoenolpyruvate:D-erythrose-4-phosphate C-(1-carboxyvinyl)transferase (phosphate hydrolysing, 2-carboxy-2-oxoethyl-forming) (R01826_EXP_1), EC 2.5.1.54
   H2O, water + Phosphoenolpyruvate + Erythrose 4-phosphate + 0.1111 prot_G00321 -> Orthophosphate + 3-Deoxy-D-arabino-heptulosonate-7-phosphate  (chloroplast)
   Genes: ATCol_0_1G30190
   Rhea 14717, 14718; KEGG R01826; MetaNetX MNXR97218

3. Phosphoenolpyruvate:D-erythrose-4-phosphate C-(1-carboxyvinyl)transferase (phosphate hydrolysing, 2-carboxy-2-oxoethyl-forming) (reversible) (R01826_REV_EXP_1), EC 2.5.1.54
   Orthophosphate + 3-Deoxy-D-arabino-heptulosonate-7-phosphate + 0.1111 prot_G00321 -> H2O, water + Phosphoenolpyruvate + Erythrose 4-phosphate  (chloroplast)
   Genes: ATCol_0_1G30190
   Rhea 14717, 14718; KEGG R01826; MetaNetX MNXR97218

4. Phosphoenolpyruvate:D-erythrose-4-phosphate C-(1-carboxyvinyl)transferase (phosphate hydrolysing, 2-carboxy-2-oxoethyl-forming) (R01826_EXP_2), EC 2.5.1.54
   H2O, water + Phosphoenolpyruvate + Erythrose 4-phosphate + 0.106965 prot_G01108 -> Orthophosphate + 3-Deoxy-D-arabino-heptulosonate-7-phosphate  (chloroplast)
   Genes: ATCol_0_4G44520
   Rhea 14717, 14718; KEGG R01826; MetaNetX MNXR97218

5. Phosphoenolpyruvate:D-erythrose-4-phosphate C-(1-carboxyvinyl)transferase (phosphate hydrolysing, 2-carboxy-2-oxoethyl-forming) (reversible) (R01826_REV_EXP_2), EC 2.5.1.54
   Orthophosphate + 3-Deoxy-D-arabino-heptulosonate-7-phosphate + 0.106965 prot_G01108 -> H2O, water + Phosphoenolpyruvate + Erythrose 4-phosphate  (chloroplast)
   Genes: ATCol_0_4G44520
   Rhea 14717, 14718; KEGG R01826; MetaNetX MNXR97218

6. Phosphoenolpyruvate:D-erythrose-4-phosphate C-(1-carboxyvinyl)transferase (phosphate hydrolysing, 2-carboxy-2-oxoethyl-forming) (R01826_EXP_3), EC 2.5.1.54
   H2O, water + Phosphoenolpyruvate + Erythrose 4-phosphate + 0.110392 prot_G01147 -> Orthophosphate + 3-Deoxy-D-arabino-heptulosonate-7-phosphate  (chloroplast)
   Genes: ATCol_0_4G50790
   Rhea 14717, 14718; KEGG R01826; MetaNetX MNXR97218

7. Phosphoenolpyruvate:D-erythrose-4-phosphate C-(1-carboxyvinyl)transferase (phosphate hydrolysing, 2-carboxy-2-oxoethyl-forming) (reversible) (R01826_REV_EXP_3), EC 2.5.1.54
   Orthophosphate + 3-Deoxy-D-arabino-heptulosonate-7-phosphate + 0.110392 prot_G01147 -> H2O, water + Phosphoenolpyruvate + Erythrose 4-phosphate  (chloroplast)
   Genes: ATCol_0_4G50790
   Rhea 14717, 14718; KEGG R01826; MetaNetX MNXR97218

8. 3-dehydroquinate hydro-lyase (reversible) (R03084_REV), EC 4.2.1.10
   H2O, water + 3-Dehydroshikimate + 0.0491855 prot_G00759 -> 3-Dehydroquinate  (chloroplast)
   Genes: ATCol_0_3G15250
   Rhea 21096, 21097; KEGG R03084; MetaNetX MNXR153359

9. 3-dehydroquinate hydro-lyase (R03084), EC 4.2.1.10
   3-Dehydroquinate + 0.0491855 prot_G00759 -> H2O, water + 3-Dehydroshikimate  (chloroplast)
   Genes: ATCol_0_3G15250
   Rhea 21096, 21097; KEGG R03084; MetaNetX MNXR153359

10. shikimate:NADP+ 3-oxidoreductase (R02413), EC 1.1.1.25, 1.1.1.282
   NADPH + H+, proton + 3-Dehydroshikimate + 0.046345 prot_G00759 -> NADP+ + Shikimate  (chloroplast)
   Genes: ATCol_0_3G15250
   Rhea 17737, 17738; KEGG R02413; MetaNetX MNXR104378

11. SA kinase (SAK_h), EC 2.7.1.71
   Adenosine 5-triphosphate + Shikimate + 0.448643 prot_standard -> Adenosine 5-diphosphate + H+, proton + Shikimate 3-phosphate  (chloroplast)
   Rhea 13121, 13122; KEGG R02412; MetaNetX MNXR104379

12. phosphoenolpyruvate:3-phosphoshikimate 5-O-(1-carboxyvinyl)-transferase (R03460_EXP_1), EC 2.5.1.19
   Phosphoenolpyruvate + Shikimate 3-phosphate + 0.128914 prot_G00119 -> Orthophosphate + 5-Enolpyruvyl-shikimate-3-phosphate  (chloroplast)
   Genes: ATCol_0_1G43860
   Rhea 21256, 21257; KEGG R03460; MetaNetX MNXR103226

13. phosphoenolpyruvate:3-phosphoshikimate 5-O-(1-carboxyvinyl)-transferase (reversible) (R03460_REV_EXP_1), EC 2.5.1.19
   Orthophosphate + 5-Enolpyruvyl-shikimate-3-phosphate + 0.128914 prot_G00119 -> Phosphoenolpyruvate + Shikimate 3-phosphate  (chloroplast)
   Genes: ATCol_0_1G43860
   Rhea 21256, 21257; KEGG R03460; MetaNetX MNXR103226

14. phosphoenolpyruvate:3-phosphoshikimate 5-O-(1-carboxyvinyl)-transferase (R03460_EXP_2), EC 2.5.1.19
   Phosphoenolpyruvate + Shikimate 3-phosphate + 0.128694 prot_G00609 -> Orthophosphate + 5-Enolpyruvyl-shikimate-3-phosphate  (chloroplast)
   Genes: ATCol_0_2G49610
   Rhea 21256, 21257; KEGG R03460; MetaNetX MNXR103226

15. phosphoenolpyruvate:3-phosphoshikimate 5-O-(1-carboxyvinyl)-transferase (reversible) (R03460_REV_EXP_2), EC 2.5.1.19
   Orthophosphate + 5-Enolpyruvyl-shikimate-3-phosphate + 0.128694 prot_G00609 -> Phosphoenolpyruvate + Shikimate 3-phosphate  (chloroplast)
   Genes: ATCol_0_2G49610
   Rhea 21256, 21257; KEGG R03460; MetaNetX MNXR103226

16. 2-Dehydro-3-deoxy-D-arabino-heptonate 7-phosphate phosphate-lyase (cyclyzing) (R03083), EC 4.2.3.4
   3-Deoxy-D-arabino-heptulosonate-7-phosphate + 0.000445233 prot_G01348 -> Orthophosphate + 3-Dehydroquinate  (chloroplast)
   Genes: ATCol_0_5G63090
   Rhea 21968, 21969; KEGG R03083; MetaNetX MNXR153354

Genes: ATCol_0_1G43850, ATCol_0_1G30190, ATCol_0_4G44520, ATCol_0_4G50790, ATCol_0_3G15250, ATCol_0_5G63090, ATCol_0_1G43860, ATCol_0_2G49610